KBase model GCF_001750165.1: Glyoxylate and dicarboxylate metabolism
Organism: Pseudoalteromonas luteoviolacea
10 reactions and 12 genes.
The model file names no subsystems; reactions are grouped by the subsystem or pathway that their identifiers have in BiGG, VMH, KEGG or MetaCyc, so a group may be only a fragment of its pathway.

1. (3R)-3-Hydroxybutanoyl-CoA hydro-lyase, EC 4.2.1.55
   (R)-3-Hydroxybutanoyl-CoA <-> H2O + Crotonyl-CoA  (cytosol)
   Genes: S4054249_RS25125 and S4054249_RS13825

2. (R)-Glycerate:NAD+ oxidoreductase, EC 1.1.1.60
   NAD + Glycerate <-> NADH + H+ + Tartronate semialdehyde  (cytosol)
   Genes: S4054249_RS11470

3. (R)-Glycerate:NADP+ oxidoreductase, EC 1.1.1.60
   NADP + Glycerate <-> NADPH + H+ + Tartronate semialdehyde  (cytosol)
   Genes: S4054249_RS11470

4. isocitrate glyoxylate-lyase (succinate-forming), EC 4.1.3.1
   Isocitrate <-> Succinate + Glyoxalate  (cytosol)
   Genes: S4054249_RS23225

5. aldehyde dehydrogenase (glyoxylate, NAD)
   H2O + NAD + Glyoxalate <-> NADH + 2 H+ + Oxalate  (cytosol)
   Genes: S4054249_RS21760 and S4054249_RS25735

6. 4-hydroxy-2-oxoglutarate glyoxylate-lyase (pyruvate-forming), EC 4.1.3.16, 4.1.3.42
   4-Hydroxy-2-oxoglutarate <-> Pyruvate + Glyoxalate  (cytosol)
   Genes: S4054249_RS12270

7. (R)-3-Hydroxybutanoyl-CoA:NADP+ oxidoreductase, EC 1.1.1.36
   NADP + (R)-3-Hydroxybutanoyl-CoA <-> NADPH + H+ + Acetoacetyl-CoA  (cytosol)
   Genes: S4054249_RS05535

8. hydrogen-peroxide:hydrogen-peroxide oxidoreductase, EC 1.11.1.21, 1.11.1.6
   2 H2O2 -> 2 H2O + O2  (cytosol)
   Genes: S4054249_RS13645

9. 10-Formyltetrahydrofolate amidohydrolase, EC 3.5.1.10
   H2O + 10-Formyltetrahydrofolate -> Formate + H+ + Tetrahydrofolate  (cytosol)
   Genes: S4054249_RS03715

10. 2-Phosphoglycolate phosphohydrolase, EC 3.1.3.18
   H2O + 2-Phosphoglycolate -> Phosphate + Glycolate  (cytosol)
   Genes: S4054249_RS12910 and S4054249_RS01410